Metabolic pathways - Otolemur garnettii (small-eared galago) (part 8 of 15)
KEGG pathway oga01100
Organism: Otolemur garnettii (small-eared galago) (Eukaryotes > Animals > Mammals > Primates)
The steps and any description are KEGG's general ones. This genome's genes are matched to them by orthology.

[Further reactions]
- (Glc)3 (GlcNAc)2 (Man)9 (PP-Dol)1 + Protein asparagine <=> Dolichyl diphosphate + (Glc)3 (GlcNAc)2 (Man)9 (Asn)1. Protein asparagine + G00008 <=> Dolichyl diphosphate + G00009 (R05976, EC 2.4.99.18). Catalysed by dolichyl-diphosphooligosaccharide---protein glycosyltransferase: STT3A (100941691), STT3B (100961680); dolichyl-diphosphooligosaccharide---protein glycosyltransferase subunit 1 (ribophorin I): RPN1 (100955573); dolichyl-diphosphooligosaccharide---protein glycosyltransferase subunit 2 (ribophorin II): RPN2 (100940387); dolichyl-diphosphooligosaccharide---protein glycosyltransferase subunit DAD1/OST2: DAD1 (100956353); dolichyl-diphosphooligosaccharide---protein glycosyltransferase subunit DDOST/WBP1: DDOST (100954876).
- ADP + Orthophosphate <=> ATP + H2O. ATP + H2O <=> ADP + Orthophosphate (R00086, EC 3.6.1.15, 3.6.1.5, 3.6.1.-). Catalysed by adenosinetriphosphatase: ENTPD2 (100965417); apyrase: ENTPD1 (100942682), ENTPD8 (100959453), ENTPD3 (100965533); nucleoside-triphosphatase: NTPCR (100951591).
- Malonyl-[acyl-carrier protein] + Hexadecanoyl-[acp] <=> 3-Oxostearoyl-[acp]. Hexadecanoyl-[acp] + Malonyl-[acyl-carrier protein] <=> 3-Oxostearoyl-[acp] + Acyl-carrier protein + CO2 (R07762, EC 2.3.1.179, 2.3.1.199). Catalysed by 3-oxoacyl-[acyl-carrier-protein] synthase II: OXSM; elongation of very long chain fatty acids protein 6: ELOVL6 (100952865).
- Octanoyl-[acp] <=> Octanoic acid. Octanoyl-[acp] + H2O <=> Acyl-carrier protein + Octanoic acid (R08157, EC 3.1.2.21). Catalysed by medium-chain acyl-[acyl-carrier-protein] hydrolase: OLAH.
- Decanoyl-[acp] <=> Decanoic acid. Decanoyl-[acp] + H2O <=> Acyl-carrier protein + Decanoic acid (R08158, EC 3.1.2.21). Catalysed by medium-chain acyl-[acyl-carrier-protein] hydrolase: OLAH.
- Tetradecanoyl-[acp] <=> Tetradecanoic acid. Tetradecanoyl-[acp] + H2O <=> Acyl-carrier protein + Tetradecanoic acid (R08159, EC 3.1.2.14). Catalysed by fatty acid synthase, animal type: FASN.
- Hexadecanoyl-[acp] <=> Hexadecanoic acid. Hexadecanoyl-[acp] + H2O <=> Acyl-carrier protein + Hexadecanoic acid (R01706, EC 2.3.1.85). Catalysed by fatty acid synthase, animal type: FASN.
- Hexadecanoic acid <=> Palmitoyl-CoA. Palmitoyl-CoA + H2O <=> CoA + Hexadecanoic acid (R01274, EC 3.1.2.2, 3.1.2.22). Catalysed by acyl-coenzyme A thioesterase 1/2/4: 100945762, ACOT4 (100946388), 111721745; palmitoyl-protein thioesterase: PPT1 (100944130), PPT2 (105886934); acyl-coenzyme A thioesterase 7: ACOT7 (100945377).
- Palmitoyl-CoA + Retinol <=> CoA + Retinyl palmitate (R02367, EC 2.3.1.76). Catalysed by diacylglycerol O-acyltransferase 1: DGAT1; diacylglycerol O-acyltransferase 2-like protein 4: AWAT2 (100958022).
- Links Retinyl palmitate and Hexadecanoic acid + Retinol. Retinyl palmitate + H2O <=> Retinol + Hexadecanoic acid (R02368, EC 3.1.1.-). Catalysed by patatin-like phospholipase domain-containing protein 4: PNPLA4 (100960174).
- Retinol <=> Retinal. Retinol + NAD+ <=> Retinal + NADH + H+ (R02124, EC 1.1.1.1, 1.1.1.105). Catalysed by S-(hydroxymethyl)glutathione dehydrogenase / alcohol dehydrogenase: ADH5 (100963654); retinol dehydrogenase / 3alpha-hydroxysteroid dehydrogenase: DHRS9; 17beta-estradiol 17-dehydrogenase / all-trans-retinol dehydrogenase (NAD+) / 3alpha(17beta)-hydroxysteroid dehydrogenase (NAD+): 100947460; alcohol dehydrogenase 1/7: 100957258, ADH7 (100957988), 100964601; alcohol dehydrogenase 4: ADH4 (100963970); all-trans-retinol dehydrogenase (NAD+): SDR16C5 (100945062); dehydrogenase/reductase SDR family member 7C: DHRS7C (100949782).
- Retinal <=> beta-Carotene. beta-Carotene + Oxygen <=> 2 Retinal (R00032, EC 1.13.11.63). Catalysed by beta-carotene 15,15'-dioxygenase: BCO1 (100950108).
- Retinal <=> Retinoate. Retinal + NAD+ + H2O <=> Retinoate + NADH + H+ (R02123, EC 1.2.1.36). Catalysed by retinal dehydrogenase: ALDH1A3 (100940500), ALDH1A1 (100941310), ALDH1A2 (100961174), 100966723, 100967039.
- Retinoate <=> all-trans-4-Hydroxyretinoic acid. Retinoate + [Reduced NADPH---hemoprotein reductase] + Oxygen <=> all-trans-4-Hydroxyretinoic acid + [Oxidized NADPH---hemoprotein reductase] + H2O (R08392, EC 1.14.14.1, 1.14.14.-). Catalysed by cytochrome P450 family 1 subfamily A1: 100955410; cytochrome P450 family 1 subfamily A2: CYP1A2; cytochrome P450 family 2 subfamily A: CYP2A13 (100953114); cytochrome P450 family 2 subfamily B: CYP2B6 (105888244); cytochrome P450 family 2 subfamily C: 100941342, 100944925, CYP2C18 (100949727); cytochrome P450 family 2 subfamily S1: CYP2S1 (100952154); cytochrome P450 family 2 subfamily W1: CYP2W1 (100943036); cytochrome P450 family 3 subfamily A: CYP3A91 (100949611); cytochrome P450 family 26 subfamily A: CYP26A1 (100944147); cytochrome P450 family 26 subfamily B: CYP26B1 (100954204); cytochrome P450 family 26 subfamily C: CYP26C1 (100943822); cytochrome P450 family 3 subfamily A4: CYP3A4 (100948865); cytochrome P450 family 2 subfamily C8: CYP2C8 (100941864), CYP2C171 (100942590).
- Retinal <=> Retinoate. Retinal + Oxygen + H2O <=> Retinoate + Hydrogen peroxide (R02125, EC 1.2.3.1). Catalysed by aldehyde oxidase: AOX2 (100941419), AOX4 (100951638), AOX1 (100952155).
- Links Retinol and Retinyl ester. Acyl-CoA + Retinol <=> CoA + Retinyl ester (R02366, EC 2.3.1.76). Catalysed by diacylglycerol O-acyltransferase 1: DGAT1; diacylglycerol O-acyltransferase 2-like protein 4: AWAT2.
- Links Retinyl ester and 11-cis-Retinol. Retinyl ester + H2O <=> 11-cis-Retinol + Fatty acid (R08388, EC 3.1.1.64). Catalysed by retinoid isomerohydrolase / lutein isomerase: RPE65 (100949307).
- 11-cis-Retinol <=> 11-cis-Retinyl palmitate. Palmitoyl-CoA + 11-cis-Retinol <=> CoA + 11-cis-Retinyl palmitate (R08381, EC 2.3.1.76). Catalysed by diacylglycerol O-acyltransferase 1: DGAT1.
- 11-cis-Retinol <=> 11-cis-Retinyl palmitate. Palmitoylphosphatidylcholine + 11-cis-Retinol <=> 11-cis-Retinyl palmitate + 2-Acyl-sn-glycero-3-phosphocholine (R08389, EC 2.3.1.135). Catalysed by phosphatidylcholine-retinol O-acyltransferase: LRAT (100966134).
- Retinol <=> Retinal. Retinol + NADP+ <=> Retinal + NADPH + H+ (R08379, EC 1.1.1.300, 1.1.1.-). Catalysed by short-chain dehydrogenase/reductase 3: DHRS3 (100963630); dehydrogenase/reductase SDR family member 4: 100967159; retinol dehydrogenase 8: RDH8 (100964494); retinol dehydrogenase 10: RDH10 (100964298); retinol dehydrogenase 11: RDH11 (100964080); retinol dehydrogenase 12: RDH12 (100963763); retinol dehydrogenase 13: RDH13 (100963807).
- Links Retinol and Retinyl ester. Phosphatidylcholine + Retinol <=> 2-Acyl-sn-glycero-3-phosphocholine + Retinyl ester (R08387, EC 2.3.1.135). Catalysed by phosphatidylcholine-retinol O-acyltransferase: LRAT.
- CoA <=> Acyl-carrier protein. CoA + Apo-[acyl-carrier protein] <=> Adenosine 3',5'-bisphosphate + Acyl-carrier protein (R01625, EC 2.7.8.-). Catalysed by 4'-phosphopantetheinyl transferase: AASDHPPT (100952146).
- Pantetheine 4'-phosphate <=> Dephospho-CoA. Dephospho-CoA + H2O <=> Pantetheine 4'-phosphate + AMP (R03036, EC 3.6.1.9). Catalysed by ectonucleotide pyrophosphatase/phosphodiesterase family member 1/3: ENPP1 (100955375), ENPP3 (100958111).
- Acetyl-CoA <=> Malonyl-CoA. Malonyl-CoA <=> Acetyl-CoA + CO2 (R00233, EC 4.1.1.9). Catalysed by malonyl-CoA decarboxylase: MLYCD (100947044).
- Malonyl-CoA <=> Very-long-chain 3-oxoacyl-CoA. Very-long-chain acyl-CoA + Malonyl-CoA <=> Very-long-chain 3-oxoacyl-CoA + CO2 + CoA (R10825, EC 2.3.1.199). Catalysed by elongation of very long chain fatty acids protein 6: ELOVL6; elongation of very long chain fatty acids protein 2: ELOVL2 (100959216); elongation of very long chain fatty acids protein 5: ELOVL5 (100958384); elongation of very long chain fatty acids protein 1: ELOVL1 (100949949); elongation of very long chain fatty acids protein 3: ELOVL3 (100959844); elongation of very long chain fatty acids protein 4: ELOVL4 (100952326); elongation of very long chain fatty acids protein 7: ELOVL7 (100953092).
- Acetoacetyl-CoA <=> Acetoacetate. Succinyl-CoA + Acetoacetate <=> Succinate + Acetoacetyl-CoA (R00410, EC 2.8.3.5). Catalysed by 3-oxoacid CoA-transferase: OXCT1 (100949793), 100960316, 100961258.
- Acetoacetyl-CoA <=> Acetoacetate. ATP + Acetoacetate + CoA <=> AMP + Diphosphate + Acetoacetyl-CoA (R01357, EC 6.2.1.16). Catalysed by acetoacetyl-CoA synthetase: 100957552.
- Cholesterol <=> Cholesterol sulfate. Cholesterol + Sulfate <=> Cholesterol sulfate + H2O (R08941, EC 3.1.6.2). Catalysed by steryl-sulfatase: STS (100950534).
- Cholesterol <=> Cholesterol sulfate. Cholesterol + 3'-Phosphoadenylyl sulfate <=> Cholesterol sulfate + Adenosine 3',5'-bisphosphate (R08977, EC 2.8.2.2). Catalysed by alcohol sulfotransferase: SULT2B1 (100949637).
- 3alpha,7alpha-Dihydroxy-5beta-cholestane <=> 3alpha,7alpha,12alpha-Trihydroxy-5beta-cholestane. 3alpha,7alpha-Dihydroxy-5beta-cholestane + [Reduced NADPH---hemoprotein reductase] + Oxygen <=> 3alpha,7alpha,12alpha-Trihydroxy-5beta-cholestane + [Oxidized NADPH---hemoprotein reductase] + H2O (R07204, EC 1.14.14.139). Catalysed by sterol 12-alpha-hydroxylase: CYP8B1.
- Chenodeoxycholoyl-CoA <=> Chenodeoxycholate. Chenodeoxycholoyl-CoA + AMP + Diphosphate <=> Chenodeoxycholate + CoA + ATP (R08743, EC 6.2.1.7). Catalysed by solute carrier family 27 (fatty acid transporter), member 5: SLC27A5.
- Episterol <=> 5,7,24(28)-Ergostatrienol. Episterol + 2 Ferrocytochrome b5 + Oxygen + 2 H+ <=> 5,7,24(28)-Ergostatrienol + 2 Ferricytochrome b5 + 2 H2O (R07505). Catalysed by Delta7-sterol 5-desaturase: TECTA.
- 24-Methylenecholesterol <=> 24-epi-Campesterol. 24-Methylenecholesterol + NADPH + H+ <=> 24-epi-Campesterol + NADP+ (R11096, EC 1.3.1.-). Catalysed by Delta24-sterol reductase: DHCR24.
- beta-Alanine <=> beta-Alanyl-L-lysine. ATP + L-Lysine + beta-Alanine <=> ADP + Orthophosphate + beta-Alanyl-L-lysine (R00910, EC 6.3.2.11). Catalysed by carnosine synthase: CARNS1 (100941290).
- beta-Alanine <=> Carnosine. ATP + L-Histidine + beta-Alanine <=> ADP + Orthophosphate + Carnosine (R01164, EC 6.3.2.11). Catalysed by carnosine synthase: CARNS1.
- Carnosine <=> beta-Alanyl-N(pi)-methyl-L-histidine. S-Adenosyl-L-methionine + Carnosine <=> S-Adenosyl-L-homocysteine + beta-Alanyl-N(pi)-methyl-L-histidine (R02144, EC 2.1.1.22). Catalysed by carnosine N-methyltransferase: CARNMT1 (100943391).
- beta-Alanine <=> Carnosine. Carnosine + H2O <=> beta-Alanine + L-Histidine (R01166, EC 3.4.13.18, 3.4.13.20). Catalysed by beta-Ala-His dipeptidase: CNDP1 (100942379); cytosolic nonspecific dipeptidase: CNDP2 (100949445).
- beta-Alanine + N(pi)-Methyl-L-histidine <=> beta-Alanyl-N(pi)-methyl-L-histidine. ATP + N(pi)-Methyl-L-histidine + beta-Alanine <=> ADP + Orthophosphate + beta-Alanyl-N(pi)-methyl-L-histidine (R03286, EC 6.3.2.11). Catalysed by carnosine synthase: CARNS1.
- beta-Alanine + N(pi)-Methyl-L-histidine <=> beta-Alanyl-N(pi)-methyl-L-histidine. beta-Alanyl-N(pi)-methyl-L-histidine + H2O <=> beta-Alanine + N(pi)-Methyl-L-histidine (R03288, EC 3.4.13.20). Catalysed by beta-Ala-His dipeptidase: CNDP1.
- 3-Oxopropanoate <=> beta-Alanine. beta-Alanine + 2-Oxoglutarate <=> 3-Oxopropanoate + L-Glutamate (R00908, EC 2.6.1.19). Catalysed by 4-aminobutyrate aminotransferase / (S)-3-amino-2-methylpropionate transaminase: ABAT.
- Propanoyl-CoA <=> (S)-Methylmalonyl-CoA. (S)-Methylmalonyl-CoA <=> Propanoyl-CoA + CO2 (R00923, EC 4.1.1.-). Catalysed by ethylmalonyl-CoA/methylmalonyl-CoA decarboxylase: ECHDC1 (100949061).
- Methylmalonate <=> (R)-Methylmalonyl-CoA. Methylmalonate + CoA + ATP <=> (R)-Methylmalonyl-CoA + AMP + Diphosphate (R03383, EC 6.2.1.-). Catalysed by malonyl-CoA/methylmalonyl-CoA synthetase: ACSF3 (100960737).
- Propanoyl-CoA <=> 2-Methylacetoacetyl-CoA. Propanoyl-CoA + Acetyl-CoA <=> CoA + 2-Methylacetoacetyl-CoA (R00927, EC 2.3.1.16). Catalysed by acetyl-CoA acyltransferase 2: ACAA2; acetyl-CoA acyltransferase: HADHB; acetyl-CoA acyltransferase 1: ACAA1.
- Propanoyl-CoA <=> Enzyme N6-(S-propyldihydrolipoyl)lysine. Propanoyl-CoA + Enzyme N6-(dihydrolipoyl)lysine <=> CoA + Enzyme N6-(S-propyldihydrolipoyl)lysine (R10998, EC 2.3.1.168). Catalysed by 2-oxoisovalerate dehydrogenase E2 component (dihydrolipoyl transacylase): DBT.
- 2,5-Dichloro-4-oxohex-2-enedioate <=> 2,5-Dichloro-carboxymethylenebut-2-en-4-olide. 2,5-Dichloro-carboxymethylenebut-2-en-4-olide + H2O <=> 2,5-Dichloro-4-oxohex-2-enedioate (R06835, EC 3.1.1.45). Catalysed by carboxymethylenebutenolidase: CMBL (100966980).
- L-Glutamate <=> L-Glutamine. L-Glutamine + H2O <=> L-Glutamate + Ammonia (R00256, EC 3.5.1.2, 6.3.5.5). Catalysed by glutaminase: GLS2 (100942507), GLS (100956041); carbamoyl-phosphate synthase / aspartate carbamoyltransferase / dihydroorotase: CAD.
- 2-Oxoglutaramate <=> 2-Oxoglutarate. 2-Oxoglutaramate + H2O <=> 2-Oxoglutarate + Ammonia (R00269, EC 3.5.1.3). Catalysed by omega-amidase: NIT2 (100942776).
- L-Glutamate <=> (S)-1-Pyrroline-5-carboxylate. (S)-1-Pyrroline-5-carboxylate + NAD+ + 2 H2O <=> L-Glutamate + NADH + H+ (R00707, EC 1.2.1.88). Catalysed by 1-pyrroline-5-carboxylate dehydrogenase: ALDH4A1.
- 2-Oxoglutarate <=> L-Glutamate. L-Glutamate + NAD+ + H2O <=> 2-Oxoglutarate + Ammonia + NADH + H+ (R00243, EC 1.4.1.3). Catalysed by glutamate dehydrogenase (NAD(P)+): 100947600, GLUD1.
- Glycine + 2-Oxoglutarate <=> Glyoxylate + L-Glutamate. Glycine + H2O + Oxygen <=> Glyoxylate + Ammonia + Hydrogen peroxide (R00366, EC 1.4.3.3). Catalysed by D-amino-acid oxidase: DAO (100957840).
- Glyoxylate <=> Glycolate. Glycolate + NADP+ <=> Glyoxylate + NADPH + H+ (R00465, EC 1.1.1.79). Catalysed by glyoxylate/hydroxypyruvate reductase: GRHPR.
- Glyoxylate <=> (4R)-4-Hydroxy-2-oxoglutarate. (4R)-4-Hydroxy-2-oxoglutarate <=> Pyruvate + Glyoxylate (R00471, EC 4.1.3.16). Catalysed by 4-hydroxy-2-oxoglutarate aldolase: HOGA1 (100958797).
- (4R)-4-Hydroxy-2-oxoglutarate <=> L-erythro-4-Hydroxyglutamate. L-erythro-4-Hydroxyglutamate + 2-Oxoglutarate <=> (4R)-4-Hydroxy-2-oxoglutarate + L-Glutamate (R05052, EC 2.6.1.1). Catalysed by aspartate aminotransferase, cytoplasmic: GOT1L1, GOT1; aspartate aminotransferase, mitochondrial: GOT2.
- L-erythro-4-Hydroxyglutamate <=> L-1-Pyrroline-3-hydroxy-5-carboxylate. L-1-Pyrroline-3-hydroxy-5-carboxylate + NAD+ + 2 H2O <=> L-erythro-4-Hydroxyglutamate + NADH + H+ (R04444, EC 1.2.1.88). Catalysed by 1-pyrroline-5-carboxylate dehydrogenase: ALDH4A1.
- L-erythro-4-Hydroxyglutamate <=> L-1-Pyrroline-3-hydroxy-5-carboxylate. L-1-Pyrroline-3-hydroxy-5-carboxylate + NADP+ + 2 H2O <=> L-erythro-4-Hydroxyglutamate + NADPH + H+ (R04445, EC 1.2.1.88). Catalysed by 1-pyrroline-5-carboxylate dehydrogenase: ALDH4A1.
- L-erythro-4-Hydroxyglutamate <=> L-4-Hydroxyglutamate semialdehyde. L-erythro-4-Hydroxyglutamate + NADH + H+ <=> L-4-Hydroxyglutamate semialdehyde + NAD+ + H2O (R05051, EC 1.2.1.88). Catalysed by 1-pyrroline-5-carboxylate dehydrogenase: ALDH4A1.
- L-Serine + Glyoxylate <=> Glycine + Hydroxypyruvate. L-Serine + Pyruvate <=> Hydroxypyruvate + L-Alanine (R00585, EC 2.6.1.51). Catalysed by alanine-glyoxylate transaminase / serine-glyoxylate transaminase / serine-pyruvate transaminase: AGXT.
- Pyridoxine <=> Pyridoxine phosphate. ATP + Pyridoxine <=> ADP + Pyridoxine phosphate (R01909, EC 2.7.1.35). Catalysed by pyridoxine kinase: PDXK (100950957).
- Pyridoxine <=> Pyridoxine phosphate. Pyridoxine + Orthophosphate <=> Pyridoxine phosphate + H2O (R01911, EC 3.1.3.74). Catalysed by pyridoxal phosphatase: 100955391; pyridoxal phosphate phosphatase PHOSPHO2: 100941128, PHOSPHO2 (100955930).
- Hydroxypyruvate <=> 2-Hydroxy-3-oxopropanoate (R01394, EC 5.3.1.22). Catalysed by hydroxypyruvate isomerase: HYI (100948158).
- Glycine <=> L-2-Amino-3-oxobutanoic acid. Acetyl-CoA + Glycine <=> CoA + L-2-Amino-3-oxobutanoic acid (R00371, EC 2.3.1.29). Catalysed by glycine C-acetyltransferase: GCAT (100953728).
- L-Threonine <=> L-2-Amino-3-oxobutanoic acid. L-Threonine + NAD+ <=> L-2-Amino-3-oxobutanoic acid + NADH + H+ (R01465, EC 1.1.1.103). Catalysed by threonine 3-dehydrogenase: 100954012.
- L-Aspartate <=> N-Acetyl-L-aspartate. Acetyl-CoA + L-Aspartate <=> CoA + N-Acetyl-L-aspartate (R00487, EC 2.3.1.17). Catalysed by aspartate N-acetyltransferase: ASPNAT (100944894).
- L-Aspartate <=> N-Acetyl-L-aspartate. N-Acetyl-L-aspartate + H2O <=> Acetate + L-Aspartate (R00488, EC 3.5.1.15). Catalysed by aspartoacylase: ASPA (100945616).
- D-Aspartate <=> Oxaloacetate. D-Aspartate + H2O + Oxygen <=> Oxaloacetate + Ammonia + Hydrogen peroxide (R00359, EC 1.4.3.1). Catalysed by D-aspartate oxidase: DDO (100951490).
- Acetate <=> Acetyl-CoA. Acetyl-CoA + H2O <=> CoA + Acetate (R00227, EC 3.1.2.1). Catalysed by acetyl-CoA hydrolase: ACOT12 (100952911).
- Acetate <=> Acetyl adenylate. ATP + Acetate <=> Diphosphate + Acetyl adenylate (R00316, EC 6.2.1.1). Catalysed by acetyl-CoA synthetase: ACSS1, ACSS2.
- Acetyl adenylate <=> Acetyl-CoA. Acetyl adenylate + CoA <=> AMP + Acetyl-CoA (R00236, EC 6.2.1.1). Catalysed by acetyl-CoA synthetase: ACSS1, ACSS2.
- Acetaldehyde <=> Acetate. Acetaldehyde + NAD+ + H2O <=> Acetate + NADH + H+ (R00710, EC 1.2.1.3). Catalysed by aldehyde dehydrogenase (NAD+): ALDH1B1, ALDH2, ALDH3A2; aldehyde dehydrogenase family 9 member A1: ALDH9A1; aldehyde dehydrogenase family 7 member A1: ALDH7A1.
- Acetaldehyde <=> Acetate. Acetaldehyde + NADP+ + H2O <=> Acetate + NADPH + H+ (R00711, EC 1.2.1.5). Catalysed by aldehyde dehydrogenase (NAD(P)+): ALDH3A1, ALDH3B1, 100964086.
- Pyruvate <=> (R)-Lactate. (R)-Lactate + 2 Ferricytochrome c <=> Pyruvate + 2 Ferrocytochrome c + 2 H+ (R00197, EC 1.1.2.4). Catalysed by D-lactate dehydrogenase (cytochrome): LDHD (100957018).
- Acetyl phosphate <=> Acetate. Acetyl phosphate + H2O <=> Acetate + Orthophosphate (R00317, EC 3.6.1.7). Catalysed by acylphosphatase: ACYP2 (100956161), ACYP1 (105886718).
- Pyruvate <=> Acetyl-CoA. Pyruvate + CoA + NAD+ <=> Acetyl-CoA + CO2 + NADH + H+ (R00209, EC 1.2.1.104). Catalysed by pyruvate dehydrogenase E1 component subunit alpha: PDHA1 (100953360), PDHA2 (100955166); pyruvate dehydrogenase E1 component subunit beta: PDHB (100960342); dihydrolipoyl dehydrogenase: DLD; pyruvate dehydrogenase E2 component (dihydrolipoyllysine-residue acetyltransferase): DLAT (100962586).
- Pyruvate <=> (S)-Lactate. (S)-Lactate + NAD+ <=> Pyruvate + NADH + H+ (R00703, EC 1.1.1.27). Catalysed by L-lactate dehydrogenase: LDHAL6A (100943378), 100944465, 100944549, 100945924, LDHB (100949461), LDHAL6B (100949699).
- Pyruvate <=> L-Cysteine. L-Cysteine + H2O <=> Hydrogen sulfide + Pyruvate + Ammonia (R00782, EC 4.4.1.1, 4.4.1.13). Catalysed by kynurenine---oxoglutarate transaminase / cysteine-S-conjugate beta-lyase / glutamine---phenylpyruvate transaminase: KYAT1, KYAT3; cystathionine gamma-lyase: CTH, 105888269.
- L-Cystine <=> Thiocysteine. L-Cystine + H2O <=> Pyruvate + Ammonia + Thiocysteine (R02408, EC 4.4.1.1, 4.4.1.13). Catalysed by kynurenine---oxoglutarate transaminase / cysteine-S-conjugate beta-lyase / glutamine---phenylpyruvate transaminase: KYAT1, KYAT3; cystathionine gamma-lyase: CTH, 105888269.
- L-Cysteate <=> 3-Sulfopyruvate. L-Cysteate + 2-Oxoglutarate <=> 3-Sulfopyruvate + L-Glutamate (R02433, EC 2.6.1.1). Catalysed by aspartate aminotransferase, cytoplasmic: GOT1L1, GOT1; aspartate aminotransferase, mitochondrial: GOT2.
- Pyruvate <=> Mercaptopyruvate. Mercaptopyruvate + Thioredoxin <=> Hydrogen sulfide + Pyruvate + Thioredoxin disulfide (R03105, EC 2.8.1.2). Catalysed by thiosulfate/3-mercaptopyruvate sulfurtransferase: TST (100959177), MPST (100959494).
- Mercaptopyruvate <=> L-Cysteine. L-Cysteine + 2-Oxoglutarate <=> Mercaptopyruvate + L-Glutamate (R00895, EC 2.6.1.3). Catalysed by cysteine transaminase: CISD1 (100950474).
- 3-Sulfinylpyruvate <=> 3-Sulfino-L-alanine. 3-Sulfino-L-alanine + 2-Oxoglutarate <=> 3-Sulfinylpyruvate + L-Glutamate (R02619, EC 2.6.1.1). Catalysed by aspartate aminotransferase, cytoplasmic: GOT1L1, GOT1; aspartate aminotransferase, mitochondrial: GOT2.
- 3-Sulfino-L-alanine <=> L-Cysteine. L-Cysteine + Oxygen <=> 3-Sulfino-L-alanine (R00893, EC 1.13.11.20). Catalysed by cysteine dioxygenase: CDO1 (100943645).
- L-Cysteine + [Enzyme]-cysteine <=> [Enzyme]-S-sulfanylcysteine. [Enzyme]-cysteine + L-Cysteine <=> [Enzyme]-S-sulfanylcysteine + L-Alanine (R07460, EC 2.8.1.7). Catalysed by cysteine desulfurase: NFS1 (100960578).
- 3-Sulfino-L-alanine <=> Hypotaurine. 3-Sulfino-L-alanine <=> Hypotaurine + CO2 (R02466, EC 4.1.1.15, 4.1.1.29). Catalysed by glutamate decarboxylase: GAD1, GAD2; sulfinoalanine decarboxylase / aspartate 1-decarboxylase: GADL1, CSAD.
- Taurine <=> L-Cysteate. L-Cysteate <=> Taurine + CO2 (R01682, EC 4.1.1.15, 4.1.1.29). Catalysed by glutamate decarboxylase: GAD1, GAD2; sulfinoalanine decarboxylase / aspartate 1-decarboxylase: GADL1, CSAD.
- Hypotaurine <=> Taurine. Hypotaurine + NADPH + H+ + Oxygen <=> Taurine + NADP+ + H2O (R12959, EC 1.8.1.-). Catalysed by dimethylaniline monooxygenase (N-oxide forming) / hypotaurine monooxygenase: 100953121, FMO1 (100953426), FMO2 (100953747), FMO3 (100954066), 100954170, 100954485, FMO5 (100962891).
- Mercaptopyruvate <=> L-Cysteine. L-Cysteine + 2-Oxoglutarate <=> Mercaptopyruvate + Glutamate (R00896, EC 2.6.1.1). Catalysed by aspartate aminotransferase, cytoplasmic: GOT1L1, GOT1; aspartate aminotransferase, mitochondrial: GOT2.
- Phosphoenolpyruvate <=> Pyruvate. Nucleoside triphosphate + Pyruvate <=> NDP + Phosphoenolpyruvate (R02320, EC 2.7.1.40). Catalysed by pyruvate kinase: PKM; pyruvate kinase isozymes R/L: PKLR.
- Oxaloacetate <=> L-Aspartate. L-Aspartate + H2O + Oxygen <=> Oxaloacetate + Ammonia + Hydrogen peroxide (R00357, EC 1.4.3.2). Catalysed by L-amino-acid oxidase: IL4I1.
- 2-Oxoglutarate <=> Succinyl-CoA. 2-Oxoglutarate + CoA + NAD+ <=> Succinyl-CoA + CO2 + NADH + H+ (R08549, EC 1.2.1.105). Catalysed by 2-oxoglutarate dehydrogenase E1 component: OGDHL, OGDH; dihydrolipoyl dehydrogenase: DLD; 2-oxoglutarate dehydrogenase E2 component (dihydrolipoamide succinyltransferase): DLST.
- D-Glutamate <=> D-Glutamine. D-Glutamine + H2O <=> D-Glutamate + Ammonia (R01579, EC 3.5.1.2). Catalysed by glutaminase: GLS2, GLS.
- D-Glutamate <=> 5-Oxo-D-proline. D-Glutamate <=> 5-Oxo-D-proline + H2O (R01583, EC 4.2.1.48). Catalysed by D-glutamate cyclase: DGLUCY (100949551).
- trans,trans-Farnesyl diphosphate <=> Squalene. 2 trans,trans-Farnesyl diphosphate + NADPH + H+ <=> Squalene + 2 Diphosphate + NADP+ (R06223, EC 2.5.1.21). Catalysed by farnesyl-diphosphate farnesyltransferase: FDFT1.
- Lanosterol <=> 4,4-Dimethyl-5alpha-cholesta-8,14,24-trien-3beta-ol. Lanosterol + 6 Reduced ferredoxin + 6 H+ + 3 Oxygen <=> 4,4-Dimethyl-5alpha-cholesta-8,14,24-trien-3beta-ol + Formate + 6 Oxidized ferredoxin + 4 H2O (R12323, EC 1.14.15.36). Catalysed by sterol 14alpha-demethylase: CYP51A1.
- Zymosterol <=> 5alpha-Cholesta-7,24-dien-3beta-ol (R04804, EC 5.3.3.5). Catalysed by cholestenol Delta-isomerase: EBP.
- Desmosterol <=> Cholesterol. Cholesterol + NADP+ <=> Desmosterol + H+ + NADPH (R01457, EC 1.3.1.72). Catalysed by Delta24-sterol reductase: DHCR24.
- 7-Dehydrodesmosterol <=> 7-Dehydrocholesterol. 7-Dehydrodesmosterol + NADPH + H+ <=> 7-Dehydrocholesterol + NADP+ (R07507, EC 1.3.1.72). Catalysed by Delta24-sterol reductase: DHCR24.
- Lathosterol <=> 5alpha-Cholesta-7,24-dien-3beta-ol. Lathosterol + NADP+ <=> 5alpha-Cholesta-7,24-dien-3beta-ol + NADPH + H+ (R05703, EC 1.3.1.72). Catalysed by Delta24-sterol reductase: DHCR24.
- 2-Methylpropanoyl-CoA <=> 2-Methylprop-2-enoyl-CoA. 2-Methylpropanoyl-CoA + Acceptor <=> 2-Methylprop-2-enoyl-CoA + Reduced acceptor (R02661, EC 1.3.8.1, 1.3.8.5, 1.3.8.7, 1.3.99.-). Catalysed by butyryl-CoA dehydrogenase: ACADS; acyl-CoA dehydrogenase: ACADM; short-chain 2-methylacyl-CoA dehydrogenase: ACADSB; isobutyryl-CoA dehydrogenase: ACAD8 (100952851).
- 2-Methylprop-2-enoyl-CoA <=> (S)-3-Hydroxyisobutyryl-CoA. 2-Methylprop-2-enoyl-CoA + H2O <=> (S)-3-Hydroxyisobutyryl-CoA (R04224, EC 4.2.1.17). Catalysed by enoyl-CoA hydratase: ECHS1; enoyl-CoA hydratase / 3-hydroxyacyl-CoA dehydrogenase / 3,2-trans-enoyl-CoA isomerase: EHHADH; enoyl-CoA hydratase / long-chain 3-hydroxyacyl-CoA dehydrogenase: HADHA, 100959271.
- (S)-3-Hydroxyisobutyryl-CoA <=> (S)-3-Hydroxyisobutyrate. (S)-3-Hydroxyisobutyryl-CoA + H2O <=> CoA + (S)-3-Hydroxyisobutyrate (R05064, EC 3.1.2.4). Catalysed by 3-hydroxyisobutyryl-CoA hydrolase: 100962737.
- (S)-3-Hydroxyisobutyrate <=> (S)-Methylmalonate semialdehyde. (S)-3-Hydroxyisobutyrate + NAD+ <=> (S)-Methylmalonate semialdehyde + NADH + H+ (R05066, EC 1.1.1.31). Catalysed by 3-hydroxyisobutyrate dehydrogenase: HIBADH (100951137).
- (S)-Methylmalonate semialdehyde <=> Propanoyl-CoA. (S)-Methylmalonate semialdehyde + CoA + NAD+ <=> Propanoyl-CoA + CO2 + NADH + H+ (R00935, EC 1.2.1.27). Catalysed by malonate-semialdehyde dehydrogenase (acetylating) / methylmalonate-semialdehyde dehydrogenase: ALDH6A1.
- (S)-Methylmalonate semialdehyde <=> Methylmalonate. (S)-Methylmalonate semialdehyde + NAD+ + H2O <=> Methylmalonate + NADH + H+ (R03869, EC 1.2.1.3). Catalysed by aldehyde dehydrogenase (NAD+): ALDH1B1, ALDH2, ALDH3A2; aldehyde dehydrogenase family 9 member A1: ALDH9A1; aldehyde dehydrogenase family 7 member A1: ALDH7A1.
- (S)-Methylmalonate semialdehyde <=> Methylmalonate. Methylmalonate + Hydrogen peroxide <=> (S)-Methylmalonate semialdehyde + Oxygen + H2O (R03871, EC 1.2.3.1). Catalysed by aldehyde oxidase: AOX2, AOX4, AOX1.
- (S)-Methylmalonate semialdehyde <=> L-3-Aminoisobutanoate. L-3-Aminoisobutanoate + 2-Oxoglutarate <=> (S)-Methylmalonate semialdehyde + L-Glutamate (R04188, EC 2.6.1.22). Catalysed by 4-aminobutyrate aminotransferase / (S)-3-amino-2-methylpropionate transaminase: ABAT.
- 2-Methylpropanoyl-CoA <=> [Dihydrolipoyllysine-residue (2-methylpropanoyl)transferase] S-(2-methylpropanoyl)dihydrolipoyllysine. 2-Methylpropanoyl-CoA + Enzyme N6-(dihydrolipoyl)lysine <=> CoA + [Dihydrolipoyllysine-residue (2-methylpropanoyl)transferase] S-(2-methylpropanoyl)dihydrolipoyllysine (R02662, EC 2.3.1.168). Catalysed by 2-oxoisovalerate dehydrogenase E2 component (dihydrolipoyl transacylase): DBT.
- (9Z,12Z,15Z)-Octadecatrienoic acid <=> Phosphatidylcholine. Phosphatidylcholine + H2O <=> 1-Acyl-sn-glycero-3-phosphocholine + (9Z,12Z,15Z)-Octadecatrienoic acid (R07859, EC 3.1.1.4). Catalysed by secretory phospholipase A2: PLA2G1B (100941255), PLA2G10 (100948488), PLA2G3 (100948898), PLA2G12B (100949945), PLA2G12A (100951284), PLA2G2C (100953211), PLA2G2F (100953517), 100953834, 100956969, 100957278; phospholipase B1, membrane-associated: 100962464; cytosolic phospholipase A2: PLA2G4A (100943950), PLA2G4E (100963523), PLA2G4F (100965730), PLA2G4D (105887148); calcium-independent phospholipase A2: PLA2G6 (100949513); HRAS-like suppressor 3: 100958745.
- Phosphatidylcholine <=> Phosphatidate. Phosphatidylcholine + H2O <=> Phosphatidate + Choline (R01310, EC 3.1.4.4). Catalysed by phospholipase D1/2: PLD2 (100957225), PLD1 (100959450); phospholipase D3/4: PLD4 (100951117), PLD3 (100958779).
- Phosphatidylcholine <=> Phosphatidylserine. Phosphatidylcholine + L-Serine <=> Phosphatidylserine + Choline (R07377). Catalysed by phosphatidylserine synthase 1: PTDSS1 (100941192).
- (9Z,12Z,15Z)-Octadecatrienoic acid <=> Phosphatidylcholine. Phosphatidylcholine + H2O <=> 2-Acyl-sn-glycero-3-phosphocholine + (9Z,12Z,15Z)-Octadecatrienoic acid (R07860, EC 3.1.1.32). Catalysed by HRAS-like suppressor 3: 100958745.
- Phenylpyruvate <=> 2-Hydroxyphenylacetate. Phenylpyruvate + Oxygen <=> 2-Hydroxyphenylacetate + CO2 (R01372, EC 1.13.11.27). Catalysed by 4-hydroxyphenylpyruvate dioxygenase: HPD.
